One subsystem of SRR9275144.asm1 (Gibbons-Lab/2021_microbiome_course_data), a genome-scale metabolic model of an organism or community that the file does not name: 3 reactions and 2 genes.
The model file names no subsystems; reactions are grouped by the subsystem or pathway that their identifiers have in BiGG, VMH, KEGG or MetaCyc, so a group may be only a fragment of its pathway.

reaction | equation | compartment | EC | gene rule | PMID
Branched-chain-amino-acid transaminase | (S)-3-Methyl-2-oxopentanoate + L-Glutamate <-> 2-Oxoglutarate + L-Isoleucine | cytosol | - | k141_113_5 | -
OIVD2E | (S)-3-Methyl-2-oxopentanoate + CoA + 4 H+ + NAD+ -> CO2 + 2-methylbutanoyl-CoA + NADH | cytosol | - | - | -
VOR2bE | 3-Methyl-2-oxobutanoate + CoA + Oxidized ferredoxin -> CO2 + Reduced ferredoxin + H+ + Isobutyryl-CoA | cytosol | - | k141_83_113 | -

Subsystem: Stickland Reaction